Path2Models BMID000000142177: Tyrosine metabolism
Organism: Listeria monocytogenes SLCC2378
6 reactions and 4 genes.
The model assigns no subsystems; reactions are grouped by the KEGG pathway of their KEGG reaction, so a group may be only a fragment of its pathway. Arrows are two-way because the pipeline did not curate directions.

- 2 H(+) + succinate(2-) + NADPH <=> 4-oxobutanoate + H2O + NADP(+) in the intracellular. Succinate-semialdehyde:NADP+ oxidoreductase (EC 1.2.1.16, 1.2.1.79), encoded by LMOSLCC2378_0931. KEGG R00714.
- 2 H(+) + NADH(2-) + succinate(2-) <=> 4-oxobutanoate + H2O + NAD(+) in the intracellular. Succinate-semialdehyde:NAD+ oxidoreductase (EC 1.2.1.16, 1.2.1.24), encoded by LMOSLCC2378_0931. KEGG R00713.
- 3,4-dihydroxyphenylethyleneglycol + NAD(+) <=> H(+) + NADH(2-) + 3,4-dihydroxymandelaldehyde in the intracellular. 3,4-dihydroxyphenylethyleneglycol:NAD+ oxidoreductase (EC 1.1.1.1), encoded by LMOSLCC2378_1652. KEGG R04880.
- 2-oxoglutarate + L-tyrosine zwitterion <=> 3-(4-hydroxyphenyl)pyruvate + L-glutamate in the intracellular. L-tyrosine:2-oxoglutarate aminotransferase (EC 2.6.1.1, 2.6.1.5, 2.6.1.57, 2.6.1.9), encoded by LMOSLCC2378_1920 or LMOSLCC2378_1948. KEGG R00734.
- H(+) + H2O + dioxygen + L-tyrosine zwitterion <=> H(+) + NH4(+) + 3-(4-hydroxyphenyl)pyruvate + hydrogen peroxide in the intracellular. L-Tyrosine:oxygen oxidoreductase (deaminating) (EC 1.4.3.2), encoded by LMOSLCC2378_1920 or LMOSLCC2378_1948. KEGG R00729.
- pyruvate + L-tyrosine zwitterion <=> 3-(4-hydroxyphenyl)pyruvate + L-alanine zwitterion in the intracellular. L-tyrosine:pyruvate aminotransferase (EC 2.6.1.58), encoded by LMOSLCC2378_1920 or LMOSLCC2378_1948. KEGG R09254.